iMF721_SMBL3FBC2 (mfondi/CDKL5_recombinant_production): Pyrimidine metabolism
Organism: an organism or community that the file does not name
50 reactions and 40 genes.
The model file names no subsystems; reactions are grouped by the subsystem or pathway that their identifiers have in BiGG, VMH, KEGG or MetaCyc, so a group may be only a fragment of its pathway.

reaction | equation | compartment | EC | gene rule | PMID
ATP:CMP phosphotransferase | ATP + CMP => ADP + CDP | cytosol | 2.7.4.14, 2.7.4.25 | PSHA_RS07010 | -
2'-Deoxycytidine diphosphate:oxidized-thioredoxin 2'-oxidoreductase | H2O + dCDP + trdox <=> CDP + trdrd | cytosol | 1.17.4.1 | PSHA_RS06975 and PSHA_RS06980 | -
ATP:nucleoside-diphosphate phosphatransferase | ATP + CDP <=> ADP + CTP | cytosol | 2.7.4.6 | PSHA_RS15550 | -
UTP:ammonia ligase(ADP-forming) | ATP + NH3 + UTP <=> ADP + Phosphate + CTP + 2 H+ | cytosol | 6.3.4.2 | PSHA_RS03620 | -
CTP aminohydrolase | H2O + CTP + H+ => NH3 + UTP | cytosol | 3.5.4.13 | PSHA_RS06495 | -
UTP:cytidine 5'-phosphotransferase | UTP + Cytidine <=> UDP + CMP | cytosol | 2.7.1.48 | PSHA_RS15255 | -
UTP:ammonia ligase(ADP-forming) | H2O + ATP + L-Glutamine + UTP => ADP + Phosphate + L-Glutamate + CTP + 2 H+ | cytosol | 6.3.4.2 | PSHA_RS03620 | -
Uridine triphosphate pyrophosphohydrolase | H2O + UTP => PPi + UMP | cytosol | 3.6.1.8 | PSHA_RS03615 | -
Uridine 5'-monophosphate phosphohydrolase | H2O + UMP => Phosphate + H+ + Uridine | cytosol | 3.1.3.5 | PSHA_RS16500 or PSHA_RS10695 | -
ITP:uridine 5'-phosphotransferase | ITP + Uridine <=> IDP + UMP | cytosol | 2.7.1.48 | PSHA_RS15255 | -
ITP:cytidine 5'-phosphotransferase | ITP + Cytidine <=> CMP + IDP | cytosol | 2.7.1.48 | PSHA_RS07010 | -
ATP:nucleoside-phosphate phosphotransferase | ATP + UMP <=> ADP + UDP | cytosol | 2.7.4.4 | PSHA_RS10050 | -
ATP:uridine 5'-phosphotransferase | ATP + Uridine <=> ADP + UMP | cytosol | 2.7.1.48 | PSHA_RS15255 | -
UMP:pyrophosphate phosphoribosyltransferase | PPi + UMP <=> Uracil + PRPP | cytosol | 2.4.2.9 | PSHA_RS16670 | -
Uridine:orthophosphate ribosyltransferase | Phosphate + H+ + Uridine <=> Uracil + Ribose 1-phosphate | cytosol | 2.4.2.3 | PSHA_RS16365 | -
Uracil hydro-lyase (adding D-ribose 5-phosphate) | Uracil + ribose-5-phosphate <=> H2O + Pseudouridine 5'-phosphate | cytosol | 4.2.1.70 | (PSHA_RS06595 and PSHA_RS08280 and PSHA_RS08900 and PSHA_RS04880 and PSHA_RS12930 and PSHA_RS06105 and PSHA_RS02265 and PSHA_RS10275 and PSHA_RS05950 and PSHA_RS08120 and PSHA_RS04555) or (PSHA_RS06595 and PSHA_RS08280 and PSHA_RS08900 and PSHA_RS12930 and PSHA_RS06105 and PSHA_RS02265 and PSHA_RS04555) | -
deoxyuridine:orthophosphate 2-deoxy-D-ribosyltransferase | Phosphate + H+ + Deoxyuridine <=> Uracil + deoxyribose-1-phosphate | cytosol | 2.4.2.1 | PSHA_RS15265 | -
Orotidine-5'-phosphate:pyrophosphate phosphoribosyltransferase | PPi + Orotidylic acid <=> PRPP + Orotate | cytosol | 2.4.2.10 | PSHA_RS13690 | -
GTP:uridine 5'-phosphotransferase | GTP + Uridine <=> GDP + UMP | cytosol | 2.7.1.48 | PSHA_RS15255 | -
dTTP:uridine 5'-phosphotransferase | Uridine + TTP <=> UMP + dTDP | cytosol | 2.7.1.48 | GapFill | -
ATP:nucleoside-diphosphate phosphatransferase | ATP + dTDP <=> ADP + TTP | cytosol | 2.7.4.6 | PSHA_RS15550 | -
TRDR | NADPH + H+ + trdox <=> NADP + trdrd | cytosol | 1.8.1.9 | PSHA_RS08435 | -
2'-Deoxyuridine 5'-diphosphate:oxidized-thioredoxin | H2O + dUDP + trdox <=> UDP + trdrd | cytosol | 1.17.4.1 | PSHA_RS06975 and PSHA_RS06980 | -
2'-Deoxycytidine 5'-monophosphate phosphohydrolase | H2O + dCMP => Phosphate + H+ + Deoxycytidine | cytosol | 3.1.3.5 | PSHA_RS16500 or PSHA_RS10695 | -
Deoxycytidine aminohydrolase | H2O + H+ + Deoxycytidine <=> NH3 + Deoxyuridine | cytosol | 3.5.4.5 | PSHA_RS16360 | -
ATP:deoxyuridine 5'-phosphotransferase | ATP + Deoxyuridine => ADP + dUMP | cytosol | 2.7.1.21 | PSHA_RS16265 | -
5,10-Methylenetetrahydrofolate:dUMP C-methyltransferase | 5-10-Methylenetetrahydrofolate + dUMP <=> dTMP + Dihydrofolate | cytosol | 2.1.1.45 | PSHA_RS03655 | -
ATP:dTMP phosphotransferase | ATP + dTMP => ADP + dTDP | cytosol | 2.7.4.9 | PSHA_RS08840 | -
ATP:thymidine 5'-phosphotransferase | ATP + Thymidine <=> ADP + dTMP | cytosol | 2.7.1.21 | PSHA_RS16265 | -
Thymidylate 5'-phosphohydrolase | H2O + dTMP => Phosphate + H+ + Thymidine | cytosol | 3.1.3.5 | PSHA_RS16500 or PSHA_RS10695 | -
5'-nucleotidase (dUMP) | H2O + dUMP => Phosphate + H+ + Deoxyuridine | cytosol | 3.1.3.5 | PSHA_RS03360 or PSHA_RS16500 or PSHA_RS10695 | -
ATP:dTMP phosphotransferase | ATP + dUMP <=> ADP + dUDP | cytosol | 2.7.4.4 | PSHA_RS10050 | -
ATP:nucleoside-diphosphate phosphatransferase | ATP + dUDP => ADP + dUTP | cytosol | 2.7.4.6 | PSHA_RS15550 | -
dUTP nucleotidohydrolase | H2O + dUTP => PPi + dUMP | cytosol | 3.6.1.19 | GapFill | -
(S)-Dihydroorotate amidohydrolase | H2O + S-Dihydroorotate <=> H+ + N-Carbamoyl-L-aspartate | cytosol | 3.5.2.3 | PSHA_RS05855 | -
UDPglucose pyrophosphohydrolase | H2O + UDP-glucose => Glucose-1-phosphate + UMP | cytosol | 3.6.1.8 | PSHA_RS16500 | -
Orotidine-5'-phosphate carboxy-lyase | H+ + Orotidylic acid => CO2 + UMP | cytosol | 4.1.1.23 | PSHA_RS07035 | -
ATP:nucleoside-diphosphate phosphatransferase | ATP + UDP => ADP + UTP | cytosol | 2.7.4.6 | PSHA_RS15550 | -
Carbon-dioxide:L-glutamine amido-ligase (ADP-forming, | H2O + 2 ATP + L-Glutamine + H2CO3 => 2 ADP + Phosphate + L-Glutamate + H+ + Carbamoylphosphate | cytosol | 6.3.5.5 | PSHA_RS06060 and PSHA_RS06065 | -
Carbamoyl-phosphate:L-aspartate carbamoyltransferase | L-Aspartate + Carbamoylphosphate => Phosphate + 2 H+ + N-Carbamoyl-L-aspartate | cytosol | 2.1.3.2 | PSHA_RS11120 | -
P1,P4-Bis(5'-nucleosyl)-tetraphosphate nucleotidohydrolase | H2O + UppppU => UTP + UMP | cytosol | 3.6.1.17 | PSHA_RS14330 | -
ATP:CMP phosphotransferase | ATP + dCMP <=> ADP + dCDP | cytosol | 2.7.4.14, 2.7.4.25 | PSHA_RS07010 | -
ATP:nucleoside-diphosphate phosphatransferase | ATP + dCDP <=> ADP + dCTP | cytosol | 2.7.4.6 | PSHA_RS15550 | -
dCTP aminohydrolase | H2O + H+ + dCTP => NH3 + dUTP | cytosol | 3.5.4.13 | PSHA_RS06495 | -
dCTP:cytidine 5'-phosphotransferase | dCTP + Cytidine <=> CMP + dCDP | cytosol | 2.7.1.48 | GapFill | -
(S)-Dihydroorotate:oxygen oxidoreductase | O2 + S-Dihydroorotate => H2O2 + Orotate | cytosol | 1.3.3.1 | PSHA_RS08180 | -
Cytidine-5'-monophosphate phosphohydrolase | H2O + CMP => Phosphate + H+ + Cytidine | cytosol | 3.1.3.5 | PSHA_RS16500 or PSHA_RS10695 | -
GTP:cytidine 5'-phosphotransferase | GTP + Cytidine <=> GDP + CMP | cytosol | 2.7.1.48 | PSHA_RS15255 | -
Cytidine aminohydrolase | H2O + H+ + Cytidine => NH3 + Uridine | cytosol | 3.5.4.5 | PSHA_RS16360 | -
ATP:cytidine 5'-phosphotransferase | ATP + Cytidine <=> ADP + CMP | cytosol | 2.7.1.48 | PSHA_RS15255 | -

Genes: PSHA_RS16500, PSHA_RS10695, PSHA_RS08840, PSHA_RS07010, PSHA_RS15255, PSHA_RS03655, PSHA_RS05855, PSHA_RS16360, PSHA_RS06975, PSHA_RS06980, PSHA_RS06495, PSHA_RS15550, PSHA_RS11120, PSHA_RS16265, PSHA_RS07035, PSHA_RS03360, PSHA_RS06060, PSHA_RS06065, PSHA_RS14330, PSHA_RS16365, PSHA_RS10050, PSHA_RS08435, PSHA_RS03620, PSHA_RS13690, PSHA_RS16670, PSHA_RS06595, PSHA_RS08280, PSHA_RS08900, PSHA_RS04880, PSHA_RS12930, PSHA_RS06105, PSHA_RS02265, PSHA_RS10275, PSHA_RS05950, PSHA_RS08120, PSHA_RS04555, PSHA_RS08180, PSHA_RS15265, PSHA_RS03615, GapFill